One subsystem of AGORA2 Escherichia coli 99 1762, a genome-scale metabolic model of Escherichia coli 99 1762, version 2.01: 16 reactions and 18 genes.

1. ATP:2-deoxy-5-hydroxymethylcytidine-5-diphosphate phosphotransferase
   2-Deoxy-5-hydroxymethylcytidine-5-diphosphate + ATP <-> 2-Deoxy-5-hydroxymethylcytidine-5-triphosphate + ADP  (cytosol)
   Genes: WP_000963837.1

2. Cytosine Deaminase, EC 3.5.4.1
   cytosine + H2O + H+ -> Ammonium + uracil  (cytosol)
   Genes: BC32_RS21205 or WP_001301830.1

3. Pyrimidine-Nucleoside Phosphorylase (Uracil), EC 2.4.2.2, 2.4.2.3
   phosphate + Uridine <-> alpha-D-Ribose 1-phosphate + uracil  (cytosol)
   Genes: BC32_RS02425 or WP_000045180.1

4. dCTP aminohydrolase (dUMP-forming)
   dCTP + 2 H2O -> dUMP + Ammonium + Diphosphate  (cytosol)
   Genes: WP_000553550.1 or BC32_RS10590

5. 5-Nucleotidase (dUMP), EC 3.1.3.5, 3.1.3.89
   dUMP + H2O -> Deoxyuridine + phosphate  (cytosol)
   Genes: BC32_RS20500 or BC32_RS07530

6. Dihydropyrimidinase (5, 6-Dihydrouracil), EC 3.5.2.2
   5,6-dihydrouracil + H2O -> N-carbamoyl-beta-alaninate + H+  (cytosol)
   Genes: BC32_RS00720

7. Dihydropyrimidinase (Dihydrothymine), EC 3.5.2.2
   5,6-dihydrothymine + H2O -> 3-Ureidoisobutyrate + H+  (cytosol)
   Genes: BC32_RS00720

8. DUTP Diphosphatase, EC 3.6.1.-, 3.6.1.23, 3.6.1.9
   dUTP + H2O -> dUMP + H+ + Diphosphate  (cytosol)
   Genes: (BC32_RS03615 or WP_000976070.1) or (WP_001301859.1 or BC32_RS05905 or WP_001281927.1)

9. 5-Methylcytosine aminohydrolase, EC 3.5.4.1
   5-Methylcytosine + H2O + H+ -> Ammonium + Thymine  (cytosol)
   Genes: WP_001301830.1 or BC32_RS21205

10. Thymidine Phosphorylase, EC 2.4.2.2, 2.4.2.4
   phosphate + Thymidine <-> 2-Deoxy-D-ribose 1-phosphate + Thymine  (cytosol)
   Genes: BC32_RS23080 or WP_000477811.1

11. 5-Nucleotidase (UMP), EC 3.1.3.5
   H2O + UMP -> phosphate + Uridine  (cytosol)
   Genes: BC32_RS20500

12. 5-Nucleotidase (dCMP), EC 3.1.3.5, 3.1.3.89
   dCMP + H2O -> Deoxycytidine + phosphate  (cytosol)
   Genes: BC32_RS20500

13. Deoxycytidine Deaminase, EC 3.5.4.5
   Deoxycytidine + H2O + H+ -> Deoxyuridine + Ammonium  (cytosol)
   Genes: (BC32_RS10590 or WP_000553550.1) or BC32_RS20240

14. 5-Nucleotidase (CMP), EC 3.1.3.5, 3.1.3.91
   CMP + H2O -> Cytidine + phosphate  (cytosol)
   Genes: BC32_RS20500

15. Cytidine Deaminase, EC 3.5.4.5
   Cytidine + H2O + H+ -> Ammonium + Uridine  (cytosol)
   Genes: (BC32_RS10590 or WP_000553550.1) or BC32_RS20240

16. 5-Nucleotidase (dTMP), EC 3.1.3.35, 3.1.3.5, 3.1.3.89
   dTMP + H2O -> phosphate + Thymidine  (cytosol)
   Genes: BC32_RS20500

Genes: WP_000963837.1, BC32_RS21205, WP_001301830.1, BC32_RS10590, WP_000553550.1, BC32_RS20240, BC32_RS00720, BC32_RS03615, WP_000976070.1, WP_001301859.1, BC32_RS05905, WP_001281927.1, BC32_RS20500, BC32_RS07530, BC32_RS02425, WP_000045180.1, BC32_RS23080, WP_000477811.1

Subsystem: Pyrimidine catabolism